Degradation of aromatic compounds - Paenibacillus swuensis
KEGG pathway pswu01220
Organism: Paenibacillus swuensis (Prokaryotes > Bacteria > Bacilli > Paenibacillus)
Derived from the reference map by orthology, which does not show that the pathway is active here.
Only part of this genome's gene assignments is listed here.
Class: Pathway map

Microorganisms are known to be capable of degrading diverse chemical substances including man-made chemicals in the environment that are mostly aromatic compounds. This diagram illustrates combination patterns of reaction modules for biodegradation of aromatic compounds, consisting of three main types of ring dihydroxylation modules, followed by meta- or ortho-cleavage modules, together with an optional preprocessing module for converting methyl group to carboxyl group on the aromatic ring.

Reactions
  4-Hydroxy-2-oxopentanoate => Pyruvate + Acetaldehyde. Acetaldehyde + Pyruvate <=> 4-Hydroxy-2-oxopentanoate (R00750, EC 4.1.3.39). Catalysed by 4-hydroxy 2-oxovalerate aldolase: SY83_12875.
  Phenol => 4-Hydroxybenzoate. 4-Hydroxybenzoate <=> Phenol + CO2 (R01238, EC 4.1.1.61). Catalysed by flavin prenyltransferase: SY83_18590.
  1-Hydroxymethylnaphthalene => 1-Naphthaldehyde. 1-Hydroxymethylnaphthalene + NAD+ <=> 1-Naphthaldehyde + NADH + H+ (R06917, EC 1.1.1.1). Catalysed by S-(hydroxymethyl)glutathione dehydrogenase / alcohol dehydrogenase: SY83_01940.
  (2-Naphthyl)methanol => 2-Naphthaldehyde. (2-Naphthyl)methanol + NAD+ <=> 2-Naphthaldehyde + NADH + H+ (R06927, EC 1.1.1.1). Catalysed by S-(hydroxymethyl)glutathione dehydrogenase / alcohol dehydrogenase: SY83_01940.
